Nucleotide salvage pathway in Escherichia coli KTE210
Subsystem of AGORA2 Escherichia coli KTE210, a genome-scale metabolic model of Escherichia coli KTE210, version 2.01. It holds 4 reactions and 6 genes.

1. Adenine Phosphoribosyltransferase (ADPT), EC 2.4.2.7, 2.4.2.8
   Adenine + 5-Phospho-alpha-D-ribose 1-diphosphate => AMP + Diphosphate  (cytosol)
   Genes: A15U_RS17665 or WP_000127356.1

2. Guanine Phosphoribosyltransferase (GUAPRT), EC 2.4.2.22, 2.4.2.7, 2.4.2.8
   Guanine + 5-Phospho-alpha-D-ribose 1-diphosphate => GMP + Diphosphate  (cytosol)
   Genes: A15U_RS19525 or A15U_RS18840

3. Hypoxanthine Phosphoribosyltransferase (Hypoxanthine) (HXPRT), EC 2.4.2.8
   Hypoxanthine + 5-Phospho-alpha-D-ribose 1-diphosphate => IMP + Diphosphate  (cytosol)
   Genes: A15U_RS19525

4. uracil phosphoribosyltransferase (UPPRT), EC 2.4.2.9
   5-Phospho-alpha-D-ribose 1-diphosphate + uracil => Diphosphate + UMP  (cytosol)
   Genes: unknown gene and (A15U_RS07715 or WP_001295473.1)